A KEGG organism pathway
Organism: Sphaerochaeta globosa (Prokaryotes > Bacteria > Spirochaetota > Sphaerochaeta)
The steps and any description are KEGG's general ones. This genome's genes are matched to them by orthology.

## Reaction sequence 1
(1) beta-D-Glucose 6-phosphate <=> D-Glucono-1,5-lactone 6-phosphate. beta-D-Glucose 6-phosphate + NADP+ <=> D-Glucono-1,5-lactone 6-phosphate + NADPH + H+ (R02736, EC 1.1.1.363, 1.1.1.49). Catalysed by glucose-6-phosphate 1-dehydrogenase: SpiBuddy_1322. Alternatively: beta-D-Glucose 6-phosphate + NAD+ <=> D-Glucono-1,5-lactone 6-phosphate + NADH + H+ (R10907, EC 1.1.1.363). Catalysed by glucose-6-phosphate 1-dehydrogenase: SpiBuddy_1322.
(2) D-Glucono-1,5-lactone 6-phosphate <=> 6-Phospho-D-gluconate. D-Glucono-1,5-lactone 6-phosphate + H2O <=> 6-Phospho-D-gluconate (R02035, EC 3.1.1.31). Catalysed by 6-phosphogluconolactonase: SpiBuddy_1323; 6-phosphogluconolactonase: SpiBuddy_1566.
(3) 6-Phospho-D-gluconate <=> D-Ribulose 5-phosphate. 6-Phospho-D-gluconate + NADP+ <=> D-Ribulose 5-phosphate + CO2 + NADPH + H+ (R01528, EC 1.1.1.44). Catalysed by 6-phosphogluconate dehydrogenase: SpiBuddy_0534. Alternatively: 6-Phospho-D-gluconate + NAD+ <=> D-Ribulose 5-phosphate + CO2 + NADH + H+ (R10221, EC 1.1.1.343). Catalysed by 6-phosphogluconate dehydrogenase: SpiBuddy_0534.
(4) D-Ribulose 5-phosphate <=> D-Xylulose 5-phosphate (R01529, EC 5.1.3.1). Catalysed by ribulose-phosphate 3-epimerase: SpiBuddy_1382.
(5) From the product of step 3: D-Ribulose 5-phosphate <=> D-Ribose 5-phosphate. D-Ribose 5-phosphate <=> D-Ribulose 5-phosphate (R01056, EC 5.3.1.6). Catalysed by ribose 5-phosphate isomerase B: SpiBuddy_2086, SpiBuddy_2268.
(6) D-Ribose 5-phosphate + D-Xylulose 5-phosphate <=> Sedoheptulose 7-phosphate + D-Glyceraldehyde 3-phosphate. Sedoheptulose 7-phosphate + D-Glyceraldehyde 3-phosphate <=> D-Ribose 5-phosphate + D-Xylulose 5-phosphate (R01641, EC 2.2.1.1). Catalysed by transketolase: SpiBuddy_0052, SpiBuddy_0053, SpiBuddy_0514, SpiBuddy_0515, SpiBuddy_0713, SpiBuddy_2266, SpiBuddy_2267, SpiBuddy_2663, SpiBuddy_2969, SpiBuddy_2970.
(7) Sedoheptulose 7-phosphate + D-Glyceraldehyde 3-phosphate <=> D-Erythrose 4-phosphate + D-Fructose 6-phosphate (R08575, EC 2.2.1.2). Catalysed by transaldolase: SpiBuddy_0057, SpiBuddy_0517.
(8) D-Erythrose 4-phosphate + D-Xylulose 5-phosphate <=> D-Fructose 6-phosphate + D-Glyceraldehyde 3-phosphate. D-Fructose 6-phosphate + D-Glyceraldehyde 3-phosphate <=> D-Erythrose 4-phosphate + D-Xylulose 5-phosphate (R01067, EC 2.2.1.1). Catalysed by transketolase: SpiBuddy_0052, SpiBuddy_0053, SpiBuddy_0514, SpiBuddy_0515, SpiBuddy_0713, SpiBuddy_2266, SpiBuddy_2267, SpiBuddy_2663, SpiBuddy_2969, SpiBuddy_2970.
(9) D-Fructose 6-phosphate <=> alpha-D-Glucose 6-phosphate. alpha-D-Glucose 6-phosphate <=> D-Fructose 6-phosphate (R13199, EC 5.3.1.9). Catalysed by glucose-6-phosphate isomerase: SpiBuddy_0578, SpiBuddy_2906.
(10) alpha-D-Glucose 6-phosphate <=> beta-D-Glucose 6-phosphate (R02739, EC 5.3.1.9). Catalysed by glucose-6-phosphate isomerase: SpiBuddy_0578, SpiBuddy_2906.

## Reaction sequence 2
(1) D-Galacturonate <=> D-Tagaturonate (R01983, EC 5.3.1.12). Catalysed by glucuronate isomerase: SpiBuddy_3012.
(2) D-Tagaturonate <=> D-Altronate. D-Altronate + NAD+ <=> D-Tagaturonate + NADH + H+ (R02555, EC 1.1.1.58). Catalysed by tagaturonate reductase: SpiBuddy_3010.
(3) D-Altronate <=> 2-Dehydro-3-deoxy-D-gluconate. D-Altronate <=> 2-Dehydro-3-deoxy-D-gluconate + H2O (R01540, EC 4.2.1.7). Catalysed by altronate hydrolase: SpiBuddy_3011.
(4) 2-Dehydro-3-deoxy-D-gluconate <=> 2-Dehydro-3-deoxy-6-phospho-D-gluconate. ATP + 2-Dehydro-3-deoxy-D-gluconate <=> ADP + 2-Dehydro-3-deoxy-6-phospho-D-gluconate (R01541, EC 2.7.1.45). Catalysed by 2-dehydro-3-deoxygluconokinase: SpiBuddy_0533, SpiBuddy_1716, SpiBuddy_3020.
(5) 2-Dehydro-3-deoxy-6-phospho-D-gluconate <=> Pyruvate + D-Glyceraldehyde 3-phosphate. 2-Dehydro-3-deoxy-6-phospho-D-gluconate <=> D-Glyceraldehyde 3-phosphate + Pyruvate (R05605, EC 4.1.2.14). Catalysed by 2-dehydro-3-deoxyphosphogluconate aldolase / (4S)-4-hydroxy-2-oxoglutarate aldolase: SpiBuddy_1717, SpiBuddy_2748, SpiBuddy_3021.

## Reaction sequence 3
(1) Acetyl-CoA <=> Acetyl phosphate. Acetyl-CoA + Orthophosphate <=> CoA + Acetyl phosphate (R00230, EC 2.3.1.8). Catalysed by phosphate acetyltransferase: SpiBuddy_1988.
(2) Acetyl phosphate <=> Acetate. ATP + Acetate <=> ADP + Acetyl phosphate (R00315, EC 2.7.2.1). Catalysed by acetate kinase: SpiBuddy_1669.

## Reaction sequence 4
(1) (S)-Malate <=> Pyruvate + CO2. (S)-Malate + NADP+ <=> Pyruvate + CO2 + NADPH + H+ (R00216, EC 1.1.1.40). Catalysed by malate dehydrogenase (oxaloacetate-decarboxylating)(NADP+): SpiBuddy_0634.
(2) Pyruvate <=> Phosphoenolpyruvate. ATP + Pyruvate + Orthophosphate <=> AMP + Phosphoenolpyruvate + Diphosphate (R00206, EC 2.7.9.1). Catalysed by pyruvate, orthophosphate dikinase: SpiBuddy_1290.

## Reaction sequence 5 (genes listed for only part of it)
(1) CO2 + D-Ribulose 1,5-bisphosphate <=> 3-Phospho-D-glycerate. Reaction R00024. No gene is listed for this step.
(2) 3-Phospho-D-glycerate <=> 3-Phospho-D-glyceroyl phosphate. ATP + 3-Phospho-D-glycerate <=> ADP + 3-Phospho-D-glyceroyl phosphate (R01512, EC 2.7.2.3). Catalysed by phosphoglycerate kinase: SpiBuddy_1435.
(3) 3-Phospho-D-glyceroyl phosphate <=> D-Glyceraldehyde 3-phosphate. D-Glyceraldehyde 3-phosphate + Orthophosphate + NAD+ <=> 3-Phospho-D-glyceroyl phosphate + NADH + H+ (R01061, EC 1.2.1.12). Catalysed by glyceraldehyde 3-phosphate dehydrogenase (phosphorylating): SpiBuddy_1436.
(4) D-Glyceraldehyde 3-phosphate <=> Glycerone phosphate (R01015, EC 5.3.1.1). Catalysed by triosephosphate isomerase (TIM): SpiBuddy_0574, SpiBuddy_1434.
(5) D-Glyceraldehyde 3-phosphate + Glycerone phosphate <=> D-Fructose 1,6-bisphosphate. D-Fructose 1,6-bisphosphate <=> Glycerone phosphate + D-Glyceraldehyde 3-phosphate (R01068, EC 4.1.2.13). Catalysed by fructose-bisphosphate aldolase, class II: SpiBuddy_0583, SpiBuddy_1890.
(6) D-Fructose 1,6-bisphosphate <=> D-Fructose 6-phosphate. Reaction R00762. No gene is listed for this step.
(7) D-Fructose 6-phosphate + D-Glyceraldehyde 3-phosphate <=> D-Erythrose 4-phosphate + D-Xylulose 5-phosphate. Reaction R01067 (SpiBuddy_0052, SpiBuddy_0053, SpiBuddy_0514, SpiBuddy_0515, SpiBuddy_0713, SpiBuddy_2266, SpiBuddy_2267, SpiBuddy_2663, SpiBuddy_2969, SpiBuddy_2970), as in step 8 of reaction sequence 1.
(8) D-Erythrose 4-phosphate + Glycerone phosphate <=> Sedoheptulose 1,7-bisphosphate. Sedoheptulose 1,7-bisphosphate <=> Glycerone phosphate + D-Erythrose 4-phosphate (R01829, EC 4.1.2.13). Catalysed by fructose-bisphosphate aldolase, class II: SpiBuddy_0583, SpiBuddy_1890.
(9) From the product of step 7: D-Erythrose 4-phosphate + D-Fructose 6-phosphate <=> Sedoheptulose 7-phosphate + D-Glyceraldehyde 3-phosphate. Reaction R08575 (SpiBuddy_0057, SpiBuddy_0517), as in step 7 of reaction sequence 1.
(10) From the product of step 8: Sedoheptulose 1,7-bisphosphate <=> Sedoheptulose 7-phosphate. Reaction R01845. No gene is listed for this step.
(11) Sedoheptulose 7-phosphate + D-Glyceraldehyde 3-phosphate <=> D-Ribose 5-phosphate + D-Xylulose 5-phosphate. Reaction R01641 (SpiBuddy_0052, SpiBuddy_0053, SpiBuddy_0514, SpiBuddy_0515, SpiBuddy_0713, SpiBuddy_2266, SpiBuddy_2267, SpiBuddy_2663, SpiBuddy_2969, SpiBuddy_2970), as in step 6 of reaction sequence 1.
(12) D-Ribose 5-phosphate <=> D-Ribulose 5-phosphate. Reaction R01056 (SpiBuddy_2086, SpiBuddy_2268), as in step 5 of reaction sequence 1.
(13) From the product of step 11: D-Xylulose 5-phosphate <=> D-Ribulose 5-phosphate. Reaction R01529 (SpiBuddy_1382), as in step 4 of reaction sequence 1.
(14) D-Ribulose 5-phosphate <=> D-Ribulose 1,5-bisphosphate. Reaction R01523. No gene is listed for this step.

## Reaction sequence 6 (genes listed for only part of it)
(1) L-Aspartate <=> 4-Phospho-L-aspartate. ATP + L-Aspartate <=> ADP + 4-Phospho-L-aspartate (R00480, EC 2.7.2.4). Catalysed by aspartate kinase: SpiBuddy_0848; bifunctional aspartokinase / homoserine dehydrogenase 1: SpiBuddy_1711.
(2) 4-Phospho-L-aspartate <=> L-Aspartate 4-semialdehyde. L-Aspartate 4-semialdehyde + Orthophosphate + NADP+ <=> 4-Phospho-L-aspartate + NADPH + H+ (R02291, EC 1.2.1.11). Catalysed by aspartate-semialdehyde dehydrogenase: SpiBuddy_1112, SpiBuddy_2725.
(3) L-Aspartate 4-semialdehyde <=> L-2,4-Diaminobutanoate. L-Glutamate + L-Aspartate 4-semialdehyde <=> 2-Oxoglutarate + L-2,4-Diaminobutanoate (R06977, EC 2.6.1.76). Catalysed by diaminobutyrate-2-oxoglutarate transaminase: SpiBuddy_1571.
(4) L-2,4-Diaminobutanoate <=> N(gamma)-Acetyldiaminobutyrate. Reaction R06978. No gene is listed for this step.
(5) N(gamma)-Acetyldiaminobutyrate <=> Ectoine. Reaction R06979. No gene is listed for this step.

## Reaction sequence 7 (genes listed for only part of it)
(1) D-Ribulose 5-phosphate + Formaldehyde <=> D-arabino-Hex-3-ulose 6-phosphate. Reaction R05338. No gene is listed for this step.
(2) D-arabino-Hex-3-ulose 6-phosphate <=> D-Fructose 6-phosphate (R05339, EC 5.3.1.27). Catalysed by 6-phospho-3-hexuloisomerase: SpiBuddy_2421.
(3) D-Fructose 6-phosphate <=> D-Fructose 1,6-bisphosphate. ATP + D-Fructose 6-phosphate <=> ADP + D-Fructose 1,6-bisphosphate (R00756, EC 2.7.1.11). Catalysed by 6-phosphofructokinase 1: SpiBuddy_2912; ATP-dependent phosphofructokinase / diphosphate-dependent phosphofructokinase: SpiBuddy_0581.
(4) D-Fructose 1,6-bisphosphate <=> D-Glyceraldehyde 3-phosphate. Reaction R01068 (SpiBuddy_0583, SpiBuddy_1890), as in step 5 of reaction sequence 5.

## Further reactions
- Acetyl-CoA <=> Malonyl-CoA. ATP + Acetyl-CoA + HCO3- <=> ADP + Orthophosphate + Malonyl-CoA (R00742, EC 6.4.1.2). Catalysed by acetyl-CoA carboxylase, biotin carboxylase subunit: SpiBuddy_0474; acetyl-CoA carboxylase carboxyl transferase subunit alpha: SpiBuddy_0476; acetyl-CoA carboxylase carboxyl transferase subunit beta: SpiBuddy_0475; acetyl-CoA carboxylase biotin carboxyl carrier protein: SpiBuddy_0473.
- Fumarate <=> (S)-Malate. (S)-Malate <=> Fumarate + H2O (R01082, EC 4.2.1.2). Catalysed by fumarate hydratase subunit alpha: SpiBuddy_2281; fumarate hydratase subunit beta: SpiBuddy_2280.
- Acetoacetyl-CoA <=> Acetyl-CoA. 2 Acetyl-CoA <=> CoA + Acetoacetyl-CoA (R00238, EC 2.3.1.9). Catalysed by acetyl-CoA C-acetyltransferase: SpiBuddy_2603.
- Acetaldehyde <=> Acetyl-CoA. Acetaldehyde + CoA + NAD+ <=> Acetyl-CoA + NADH + H+ (R00228, EC 1.2.1.10). Catalysed by acetaldehyde dehydrogenase / alcohol dehydrogenase: SpiBuddy_0965.
- Acetyl-CoA <=> Pyruvate. 2 Reduced ferredoxin + Acetyl-CoA + CO2 + 2 H+ <=> 2 Oxidized ferredoxin + Pyruvate + CoA (R01196, EC 1.2.7.1). Catalysed by pyruvate-ferredoxin/flavodoxin oxidoreductase: SpiBuddy_0064.
- Acetyl-CoA <=> Pyruvate. Pyruvate + CoA + Oxidized flavodoxin <=> Acetyl-CoA + CO2 + Reduced flavodoxin (R10866, EC 1.2.8.1). Catalysed by pyruvate-ferredoxin/flavodoxin oxidoreductase: SpiBuddy_0064.
- Pyruvate <=> Oxaloacetate. ATP + Pyruvate + HCO3- <=> ADP + Orthophosphate + Oxaloacetate (R00344, EC 6.4.1.1). Catalysed by pyruvate carboxylase subunit B: SpiBuddy_0561.
- 2-Oxoglutarate <=> Isocitrate. Isocitrate + NADP+ <=> 2-Oxoglutarate + CO2 + NADPH + H+ (R00267, EC 1.1.1.42). Catalysed by isocitrate dehydrogenase: SpiBuddy_1192.
- Isocitrate <=> cis-Aconitate. Isocitrate <=> cis-Aconitate + H2O (R01900, EC 4.2.1.3). Catalysed by aconitate hydratase: SpiBuddy_1191.
- cis-Aconitate <=> Citrate. Citrate <=> cis-Aconitate + H2O (R01325, EC 4.2.1.3). Catalysed by aconitate hydratase: SpiBuddy_1191.
- Oxaloacetate + Acetyl-CoA <=> Citrate. Citrate + CoA <=> Acetyl-CoA + H2O + Oxaloacetate (R00351, EC 2.3.3.1). Catalysed by citrate synthase: SpiBuddy_1194.
- Isocitrate <=> Oxalosuccinate. Isocitrate + NADP+ <=> Oxalosuccinate + NADPH + H+ (R01899, EC 1.1.1.42). Catalysed by isocitrate dehydrogenase: SpiBuddy_1192.
- Oxalosuccinate <=> 2-Oxoglutarate. Oxalosuccinate <=> 2-Oxoglutarate + CO2 (R00268, EC 1.1.1.42). Catalysed by isocitrate dehydrogenase: SpiBuddy_1192.
- 2-Oxoglutarate <=> L-Glutamate. L-Glutamate + NADP+ + H2O <=> 2-Oxoglutarate + Ammonia + NADPH + H+ (R00248, EC 1.4.1.13, 1.4.1.4). Catalysed by glutamate dehydrogenase (NADP+): SpiBuddy_0061, SpiBuddy_1945; glutamate synthase (NADPH) small chain: SpiBuddy_2145.
- Glycine <=> L-Serine. 5,10-Methylenetetrahydrofolate + Glycine + H2O <=> Tetrahydrofolate + L-Serine (R00945, EC 2.1.2.1). Catalysed by glycine hydroxymethyltransferase: SpiBuddy_2095.
- Hydroxypyruvate <=> D-Glycerate. D-Glycerate + NAD+ <=> Hydroxypyruvate + NADH + H+ (R01388, EC 1.1.1.29). Catalysed by glycerate dehydrogenase: SpiBuddy_0178.
- D-Glycerate <=> 2-Phospho-D-glycerate. D-Glycerate + ATP <=> 2-Phospho-D-glycerate + ADP (R08572, EC 2.7.1.165). Catalysed by glycerate 2-kinase: SpiBuddy_2174.
- 2-Phospho-D-glycerate <=> Phosphoenolpyruvate. 2-Phospho-D-glycerate <=> Phosphoenolpyruvate + H2O (R00658, EC 4.2.1.11). Catalysed by enolase 1/2/3: SpiBuddy_2247.
- 10-Formyltetrahydrofolate <=> 5,10-Methenyltetrahydrofolate. 5,10-Methenyltetrahydrofolate + H2O <=> 10-Formyltetrahydrofolate + H+ (R01655, EC 3.5.4.9). Catalysed by methylenetetrahydrofolate dehydrogenase (NADP+) / methenyltetrahydrofolate cyclohydrolase: SpiBuddy_1418.
- 5,10-Methenyltetrahydrofolate <=> 5,10-Methylenetetrahydrofolate. 5,10-Methylenetetrahydrofolate + NADP+ <=> 5,10-Methenyltetrahydrofolate + NADPH (R01220, EC 1.5.1.5). Catalysed by methylenetetrahydrofolate dehydrogenase (NADP+) / methenyltetrahydrofolate cyclohydrolase: SpiBuddy_1418.
- (2R)-3-Sulfolactate <=> 3-Sulfopyruvate. (2R)-3-Sulfolactate + NAD+ <=> 3-Sulfopyruvate + NADH + H+ (R07136, EC 1.1.1.337). Catalysed by L-2-hydroxycarboxylate dehydrogenase (NAD+): SpiBuddy_0633.
- D-Glyceraldehyde <=> D-Glycerate. D-Glyceraldehyde + H2O + Oxidized ferredoxin <=> D-Glycerate + H+ + Reduced ferredoxin (R08571, EC 1.2.7.5). Catalysed by aldehyde:ferredoxin oxidoreductase: SpiBuddy_2787.
- L-Ribulose 5-phosphate <=> D-Xylulose 5-phosphate (R05850, EC 5.1.3.4). Catalysed by L-ribulose-5-phosphate 4-epimerase: SpiBuddy_1243.
- (Z)-But-2-ene-1,2,3-tricarboxylate <=> (2S,3R)-3-Hydroxybutane-1,2,3-tricarboxylate. (2S,3R)-3-Hydroxybutane-1,2,3-tricarboxylate <=> (Z)-But-2-ene-1,2,3-tricarboxylate + H2O (R04425, EC 4.2.1.99). Catalysed by aconitate hydratase A / 2-methylisocitrate dehydratase: SpiBuddy_1191.
- Acetaldehyde <=> Acetate. Acetaldehyde + NAD+ + H2O <=> Acetate + NADH + H+ (R00710, EC 1.2.1.3). Catalysed by aldehyde dehydrogenase (NAD+): SpiBuddy_1246.
- Glycolate <=> Glyoxylate. Glycolate + NAD+ <=> Glyoxylate + NADH + H+ (R00717, EC 1.1.1.29). Catalysed by glycerate dehydrogenase: SpiBuddy_0178.
- Pyruvate <=> Phosphoenolpyruvate. ATP + Pyruvate <=> ADP + Phosphoenolpyruvate (R00200, EC 2.7.1.40). Catalysed by pyruvate kinase: SpiBuddy_2758.
- 3-Phosphonopyruvate <=> Phosphonoacetaldehyde. 3-Phosphonopyruvate <=> Phosphonoacetaldehyde + CO2 (R04053, EC 4.1.1.82). Catalysed by phosphonopyruvate decarboxylase: SpiBuddy_0273.
- Pyruvate <=> Acetyl-CoA. Pyruvate + CoA + NAD+ <=> Acetyl-CoA + CO2 + NADH + H+ (R00209, EC 1.2.1.104). Catalysed by pyruvate dehydrogenase E1 component: SpiBuddy_2478; dihydrolipoyl dehydrogenase: SpiBuddy_2225, SpiBuddy_2476; pyruvate dehydrogenase E2 component (dihydrolipoyllysine-residue acetyltransferase): SpiBuddy_2226, SpiBuddy_2477.
- Pyruvate <=> Acetyl-CoA. Acetyl-CoA + Formate <=> CoA + Pyruvate (R00212, EC 2.3.1.54). Catalysed by formate C-acetyltransferase: SpiBuddy_1066.
- Pyruvate + Succinate semialdehyde <=> 2,4-Dihydroxyhept-2-enedioate. Succinate semialdehyde + Pyruvate <=> 2,4-Dihydroxyhept-2-enedioate (R01647, EC 4.1.2.52). Catalysed by 4-hydroxy-2-oxoheptanedioate aldolase: SpiBuddy_0712, SpiBuddy_0723.
- Oxaloacetate <=> Phosphoenolpyruvate. GTP + Oxaloacetate <=> GDP + Phosphoenolpyruvate + CO2 (R00431, EC 4.1.1.32). Catalysed by phosphoenolpyruvate carboxykinase (GTP): SpiBuddy_2721.
- Oxaloacetate <=> Phosphoenolpyruvate. ITP + Oxaloacetate <=> IDP + Phosphoenolpyruvate + CO2 (R00726, EC 4.1.1.32). Catalysed by phosphoenolpyruvate carboxykinase (GTP): SpiBuddy_2721.
- L-Glutamate <=> L-Glutamine. 2 L-Glutamate + NADP+ <=> L-Glutamine + 2-Oxoglutarate + NADPH + H+ (R00114, EC 1.4.1.13). Catalysed by glutamate synthase (NADPH) small chain: SpiBuddy_2145.
- 2-Oxoglutarate <=> Succinyl-CoA. 2-Oxoglutarate + CoA + NAD+ <=> Succinyl-CoA + CO2 + NADH + H+ (R08549, EC 1.2.1.105). Catalysed by dihydrolipoyl dehydrogenase: SpiBuddy_2225, SpiBuddy_2476.
- L-Glutamate <=> L-Glutamyl-tRNA(Glu). tRNA(Glu) + L-Glutamate + ATP <=> L-Glutamyl-tRNA(Glu) + Diphosphate + AMP (R05578, EC 6.1.1.17). Catalysed by glutamyl-tRNA synthetase: SpiBuddy_1952.
- L-Glutamyl-tRNA(Glu) <=> (S)-4-Amino-5-oxopentanoate. L-Glutamyl-tRNA(Glu) + NADPH + H+ <=> (S)-4-Amino-5-oxopentanoate + tRNA(Glu) + NADP+ (R04109, EC 1.2.1.70). Catalysed by glutamyl-tRNA reductase: SpiBuddy_1742.
- (S)-4-Amino-5-oxopentanoate <=> 5-Aminolevulinate. 5-Aminolevulinate <=> (S)-4-Amino-5-oxopentanoate (R02272, EC 5.4.3.8). Catalysed by glutamate-1-semialdehyde 2,1-aminomutase: SpiBuddy_2043.
- 3-Phospho-D-glycerate <=> 3-Phosphonooxypyruvate. 3-Phospho-D-glycerate + NAD+ <=> 3-Phosphonooxypyruvate + NADH + H+ (R01513, EC 1.1.1.95). Catalysed by D-3-phosphoglycerate dehydrogenase / 2-oxoglutarate reductase: SpiBuddy_0724, SpiBuddy_1642.
- D-Fructose 6-phosphate <=> D-Fructose 1,6-bisphosphate. Diphosphate + D-Fructose 6-phosphate <=> Orthophosphate + D-Fructose 1,6-bisphosphate (R00764, EC 2.7.1.90). Catalysed by diphosphate-dependent phosphofructokinase: SpiBuddy_1761; ATP-dependent phosphofructokinase / diphosphate-dependent phosphofructokinase: SpiBuddy_0581.
- D-Ribose 5-phosphate <=> 5-Phospho-alpha-D-ribose 1-diphosphate. ATP + D-Ribose 5-phosphate <=> AMP + 5-Phospho-alpha-D-ribose 1-diphosphate (R01049, EC 2.7.6.1). Catalysed by ribose-phosphate pyrophosphokinase: SpiBuddy_2027.
- Glutaconyl-1-CoA <=> Crotonoyl-CoA. Glutaconyl-1-CoA <=> Crotonoyl-CoA + CO2 (R03028, EC 1.3.8.6, 7.2.4.5). Catalysed by carboxybiotin decarboxylase: SpiBuddy_0507, SpiBuddy_0560.
- L-Serine <=> O-Acetyl-L-serine. L-Serine + Acetyl-CoA <=> O-Acetyl-L-serine + CoA (R00586, EC 2.3.1.30). Catalysed by serine O-acetyltransferase: SpiBuddy_1983.
- Hydrogen sulfide + O-Acetyl-L-serine <=> Acetate + L-Cysteine. O-Acetyl-L-serine + Hydrogen sulfide <=> L-Cysteine + Acetate (R00897, EC 2.5.1.47). Catalysed by cysteine synthase: SpiBuddy_1746, SpiBuddy_1819.
- L-Serine <=> 5,10-Methylenetetrahydromethanopterin. L-Serine + 5,6,7,8-Tetrahydromethanopterin <=> 5,10-Methylenetetrahydromethanopterin + Glycine + H2O (R09099, EC 2.1.2.1). Catalysed by glycine hydroxymethyltransferase: SpiBuddy_2095.
- 2-Phospho-D-glycerate <=> 3-Phospho-D-glycerate (R01518, EC 5.4.2.12). Catalysed by 2,3-bisphosphoglycerate-independent phosphoglycerate mutase: SpiBuddy_0025.
- alpha-D-Glucose 6-phosphate <=> beta-D-Fructose 6-phosphate (R02740, EC 5.3.1.9). Catalysed by glucose-6-phosphate isomerase: SpiBuddy_0578, SpiBuddy_2906.
- Coenzyme F420 <=> Reduced coenzyme F420. Coenzyme F420 + Hydrogen <=> Reduced coenzyme F420 (R03025, EC 1.12.98.1). Catalysed by coenzyme F420 hydrogenase subunit beta: SpiBuddy_0395.
- 2-Dehydro-3-deoxy-D-gluconate <=> (4S)-4,6-Dihydroxy-2,5-dioxohexanoate. 2-Dehydro-3-deoxy-D-gluconate + NAD+ <=> (4S)-4,6-Dihydroxy-2,5-dioxohexanoate + NADH + H+ (R01542, EC 1.1.1.127). Catalysed by 2-dehydro-3-deoxy-D-gluconate 5-dehydrogenase: SpiBuddy_0518.
- L-Aspartate 4-semialdehyde <=> (2S,4S)-4-Hydroxy-2,3,4,5-tetrahydrodipicolinate. L-Aspartate 4-semialdehyde + Pyruvate <=> (2S,4S)-4-Hydroxy-2,3,4,5-tetrahydrodipicolinate + H2O (R10147, EC 4.3.3.7). Catalysed by 4-hydroxy-tetrahydrodipicolinate synthase: SpiBuddy_0181, SpiBuddy_0727, SpiBuddy_1119, SpiBuddy_1122, SpiBuddy_1654, SpiBuddy_2703.
- L-2,4-Diaminobutanoate <=> 1,3-Diaminopropane. L-2,4-Diaminobutanoate <=> 1,3-Diaminopropane + CO2 (R07650, EC 4.1.1.86). Catalysed by L-2,4-diaminobutyrate decarboxylase: SpiBuddy_1572.
- D-Tagaturonate <=> D-Fructuronate (R11624, EC 5.1.2.7). Catalysed by tagaturonate epimerase: SpiBuddy_2789.
- Xanthine <=> Urate. Xanthine + NAD+ + H2O <=> Urate + NADH + H+ (R02103, EC 1.17.1.4). Catalysed by xanthine dehydrogenase molybdenum-binding subunit: SpiBuddy_2565; xanthine dehydrogenase FAD-binding subunit: SpiBuddy_2566, SpiBuddy_2599, SpiBuddy_2918.
- Ammonia <=> L-Glutamine. ATP + L-Glutamate + Ammonia <=> ADP + Orthophosphate + L-Glutamine (R00253, EC 6.3.1.2). Catalysed by glutamine synthetase: SpiBuddy_0108, SpiBuddy_0115, SpiBuddy_1174.
- 3'-Phosphoadenylyl sulfate <=> Adenylyl sulfate. 3'-Phosphoadenylyl sulfate + H2O <=> Adenylyl sulfate + Orthophosphate (R00508, EC 3.1.3.7). Catalysed by bifunctional oligoribonuclease and PAP phosphatase NrnA: SpiBuddy_1080.
- Methanethiol <=> Dimethyl sulfide. S-Adenosyl-L-methionine + Methanethiol <=> S-Adenosyl-L-homocysteine + Dimethyl sulfide (R11546, EC 2.1.1.334). Catalysed by methanethiol S-methyltransferase: SpiBuddy_1553.
- Parapyruvate <=> Pyruvate. Parapyruvate <=> 2 Pyruvate (R00008, EC 4.1.3.17). Catalysed by 4-hydroxy-4-methyl-2-oxoglutarate aldolase: SpiBuddy_0725.
- Carbamoyl phosphate <=> Ammonia + CO2. ATP + Ammonia + HCO3- <=> ADP + Carbamoyl phosphate + H2O (R00150, EC 2.7.2.2). Catalysed by carbamate kinase: SpiBuddy_1648.
- UDP-glucose <=> UDP-glucuronate. UDP-glucose + H2O + 2 NAD+ <=> UDP-glucuronate + 2 NADH + 2 H+ (R00286, EC 1.1.1.22). Catalysed by UDPglucose 6-dehydrogenase: SpiBuddy_0420.
- 4-Carboxy-4-hydroxy-2-oxoadipate <=> Pyruvate + Oxaloacetate. 4-Carboxy-4-hydroxy-2-oxoadipate <=> Oxaloacetate + Pyruvate (R00350, EC 4.1.3.17). Catalysed by 4-hydroxy-4-methyl-2-oxoglutarate aldolase: SpiBuddy_0725.
- O-Phospho-L-serine <=> L-Serine. O-Phospho-L-serine + H2O <=> L-Serine + Orthophosphate (R00582, EC 3.1.3.3). Catalysed by phosphoserine / homoserine phosphotransferase: SpiBuddy_0887.
- (R)-Lactate <=> Pyruvate. (R)-Lactate + NAD+ <=> Pyruvate + NADH + H+ (R00704, EC 1.1.1.28). Catalysed by D-lactate dehydrogenase: SpiBuddy_0796.
- Ethanol <=> Acetaldehyde. Ethanol + NADP+ <=> Acetaldehyde + NADPH + H+ (R00746, EC 1.1.1.2). Catalysed by alcohol dehydrogenase (NADP+): SpiBuddy_2214.
- Ethanol <=> Acetaldehyde. Ethanol + NAD+ <=> Acetaldehyde + NADH + H+ (R00754, EC 1.1.1.1). Catalysed by acetaldehyde dehydrogenase / alcohol dehydrogenase: SpiBuddy_0965.
- D-Fructose 1-phosphate <=> Glycerone phosphate. D-Fructose 1-phosphate <=> Glycerone phosphate + D-Glyceraldehyde (R02568, EC 4.1.2.13). Catalysed by fructose-bisphosphate aldolase, class II: SpiBuddy_0583, SpiBuddy_1890.
- D-Glucose 1-phosphate <=> alpha-D-Glucose. D-Glucose 1-phosphate + H2O <=> alpha-D-Glucose + Orthophosphate (R00947, EC 3.1.3.10). Catalysed by glucose-1-phosphatase: SpiBuddy_0947, SpiBuddy_1169, SpiBuddy_2139.
- alpha-D-Glucose <=> beta-D-Glucose (R01602, EC 5.1.3.3). Catalysed by aldose 1-epimerase: SpiBuddy_1932, SpiBuddy_2648.
- beta-D-Glucose <=> beta-D-Glucose 6-phosphate. ATP + beta-D-Glucose <=> ADP + beta-D-Glucose 6-phosphate (R01600, EC 2.7.1.1, 2.7.1.2). Catalysed by hexokinase: SpiBuddy_2075; glucokinase: SpiBuddy_0977.
- alpha-D-Glucose <=> alpha-D-Glucose 6-phosphate. ATP + alpha-D-Glucose <=> ADP + alpha-D-Glucose 6-phosphate (R01786, EC 2.7.1.1, 2.7.1.2). Catalysed by hexokinase: SpiBuddy_2075; glucokinase: SpiBuddy_0977.
- D-Glucose 1-phosphate <=> alpha-D-Glucose 6-phosphate (R00959, EC 5.4.2.2). Catalysed by phosphoglucomutase: SpiBuddy_1993.
- Butanal <=> Butanoyl-CoA. Butanal + CoA + NAD+ <=> Butanoyl-CoA + NADH + H+ (R01172, EC 1.2.1.10). Catalysed by acetaldehyde dehydrogenase / alcohol dehydrogenase: SpiBuddy_0965.
- Butanoyl-CoA <=> Crotonoyl-CoA. Butanoyl-CoA + NAD+ <=> Crotonoyl-CoA + NADH + H+ (R01171, EC 1.3.1.44). Catalysed by enoyl-[acyl-carrier protein] reductase / trans-2-enoyl-CoA reductase (NAD+): SpiBuddy_0467.
- 5-Deoxy-D-glucuronate <=> 2-Deoxy-5-keto-D-gluconic acid (R08503, EC 5.3.1.30). Catalysed by 5-deoxy-glucuronate isomerase: SpiBuddy_0071.
- D-Glucuronate <=> D-Fructuronate (R01482, EC 5.3.1.12). Catalysed by glucuronate isomerase: SpiBuddy_3012.
- L-Homoserine <=> O-Phospho-L-homoserine. ATP + L-Homoserine <=> ADP + O-Phospho-L-homoserine (R01771, EC 2.7.1.39). Catalysed by phosphoserine / homoserine phosphotransferase: SpiBuddy_0887.
- O-Phospho-L-homoserine <=> L-Threonine. O-Phospho-L-homoserine + H2O <=> L-Threonine + Orthophosphate (R01466, EC 4.2.3.1). Catalysed by threonine synthase: SpiBuddy_1710, SpiBuddy_1820.
- L-Threonine <=> Glycine. L-Threonine <=> Glycine + Acetaldehyde (R00751, EC 4.1.2.48). Catalysed by threonine aldolase: SpiBuddy_2208.
- L-Homoserine <=> L-Aspartate 4-semialdehyde. L-Homoserine + NAD+ <=> L-Aspartate 4-semialdehyde + NADH + H+ (R01773, EC 1.1.1.3). Catalysed by bifunctional aspartokinase / homoserine dehydrogenase 1: SpiBuddy_1711.
- L-Homoserine <=> L-Aspartate 4-semialdehyde. L-Homoserine + NADP+ <=> L-Aspartate 4-semialdehyde + NADPH + H+ (R01775, EC 1.1.1.3). Catalysed by bifunctional aspartokinase / homoserine dehydrogenase 1: SpiBuddy_1711.
- L-Homoserine <=> O-Succinyl-L-homoserine. Succinyl-CoA + L-Homoserine <=> CoA + O-Succinyl-L-homoserine (R01777, EC 2.3.1.46). Catalysed by homoserine O-succinyltransferase/O-acetyltransferase: SpiBuddy_1732.
- Pectin <=> Pectate. Pectin + n H2O <=> n Methanol + Pectate (R02362, EC 3.1.1.11). Catalysed by pectinesterase: SpiBuddy_1086.
- Digalacturonate <=> D-Galacturonate. Digalacturonate + H2O <=> 2 D-Galacturonate (R07413, EC 3.2.1.67). Catalysed by galacturan 1,4-alpha-galacturonidase: SpiBuddy_2632.
- L-Rhamnose <=> L-Rhamnulose (R02437, EC 5.3.1.14). Catalysed by L-rhamnose isomerase: SpiBuddy_2235.
- L-Rhamnulose <=> L-Rhamnulose 1-phosphate. ATP + L-Rhamnulose <=> ADP + L-Rhamnulose 1-phosphate (R03014, EC 2.7.1.5). Catalysed by rhamnulokinase: SpiBuddy_2220.
- D-Mannonate <=> D-Fructuronate. D-Mannonate + NAD+ <=> D-Fructuronate + NADH + H+ (R02454, EC 1.1.1.57). Catalysed by fructuronate reductase: SpiBuddy_2254.
- 6-Hydroxyhexanoic acid <=> Adipate semialdehyde. 6-Hydroxyhexanoic acid + NADP+ <=> Adipate semialdehyde + NADPH + H+ (R05231, EC 1.1.1.2). Catalysed by alcohol dehydrogenase (NADP+): SpiBuddy_2214.
- meso-2,6-Diaminoheptanedioate <=> L-Lysine. meso-2,6-Diaminoheptanedioate <=> L-Lysine + CO2 (R00451, EC 4.1.1.20). Catalysed by diaminopimelate decarboxylase: SpiBuddy_0366, SpiBuddy_1124.
- L-Fucose <=> L-Fuculose (R03163, EC 5.3.1.25, 5.3.1.3). Catalysed by L-fucose/D-arabinose isomerase: SpiBuddy_2238.
- L-Fuculose 1-phosphate <=> (S)-Lactaldehyde + Glycerone phosphate. L-Fuculose 1-phosphate <=> Glycerone phosphate + (S)-Lactaldehyde (R02262, EC 4.1.2.17). Catalysed by L-fuculose-phosphate aldolase: SpiBuddy_2949.
- D-Allose 6-phosphate <=> D-Allulose 6-phosphate (R09030, EC 5.3.1.6). Catalysed by ribose 5-phosphate isomerase B: SpiBuddy_2086, SpiBuddy_2268.
- D-Allulose 6-phosphate <=> D-Fructose 6-phosphate (R09031, EC 5.1.3.-). Catalysed by D-allulose-6-phosphate 3-epimerase: SpiBuddy_0070.
- 2-Aminoethylphosphonate <=> Phosphonoacetaldehyde. 2-Aminoethylphosphonate + Pyruvate <=> Phosphonoacetaldehyde + L-Alanine (R04152, EC 2.6.1.37). Catalysed by 2-aminoethylphosphonate-pyruvate transaminase: SpiBuddy_0274.
- O-Phospho-L-serine <=> 3-Phosphonooxypyruvate. O-Phospho-L-serine + 2-Oxoglutarate <=> 3-Phosphonooxypyruvate + L-Glutamate (R04173, EC 2.6.1.52). Catalysed by phosphoserine aminotransferase: SpiBuddy_1641.
- 2,3,4,5-Tetrahydrodipicolinate <=> (2S,4S)-4-Hydroxy-2,3,4,5-tetrahydrodipicolinate. 2,3,4,5-Tetrahydrodipicolinate + NAD+ + H2O <=> (2S,4S)-4-Hydroxy-2,3,4,5-tetrahydrodipicolinate + NADH + H+ (R04198, EC 1.17.1.8). Catalysed by 4-hydroxy-tetrahydrodipicolinate reductase: SpiBuddy_1118, SpiBuddy_1121.
- 2,3,4,5-Tetrahydrodipicolinate <=> (2S,4S)-4-Hydroxy-2,3,4,5-tetrahydrodipicolinate. 2,3,4,5-Tetrahydrodipicolinate + NADP+ + H2O <=> (2S,4S)-4-Hydroxy-2,3,4,5-tetrahydrodipicolinate + NADPH + H+ (R04199, EC 1.17.1.8). Catalysed by 4-hydroxy-tetrahydrodipicolinate reductase: SpiBuddy_1118, SpiBuddy_1121.
- N-Succinyl-LL-2,6-diaminoheptanedioate <=> N-Succinyl-2-L-amino-6-oxoheptanedioate. N-Succinyl-LL-2,6-diaminoheptanedioate + 2-Oxoglutarate <=> N-Succinyl-2-L-amino-6-oxoheptanedioate + L-Glutamate (R04475, EC 2.6.1.17). Catalysed by acetylornithine/N-succinyldiaminopimelate aminotransferase: SpiBuddy_0124.
- Chloroacetaldehyde <=> Chloroacetic acid. Chloroacetaldehyde + NAD+ + H2O <=> Chloroacetic acid + NADH + H+ (R05286, EC 1.2.1.3). Catalysed by aldehyde dehydrogenase (NAD+): SpiBuddy_1246.
- Chloroacetic acid <=> Glycolate. Chloroacetic acid + H2O <=> Glycolate + Hydrochloric acid (R05287, EC 3.8.1.2). Catalysed by 2-haloacid dehalogenase: SpiBuddy_2278.
- trans-3-Chloro-2-propene-1-ol <=> trans-3-Chloroallyl aldehyde. trans-3-Chloro-2-propene-1-ol + NAD+ <=> trans-3-Chloroallyl aldehyde + NADH + H+ (R05233, EC 1.1.1.1). Catalysed by acetaldehyde dehydrogenase / alcohol dehydrogenase: SpiBuddy_0965.
- trans-3-Chloroallyl aldehyde <=> trans-3-Chloroacrylic acid. trans-3-Chloroallyl aldehyde + H2O <=> trans-3-Chloroacrylic acid + 2 H+ (R05237, EC 1.2.1.3). Catalysed by aldehyde dehydrogenase (NAD+): SpiBuddy_1246.
- cis-3-Chloro-2-propene-1-ol <=> cis-3-Chloroallyl aldehyde. cis-3-Chloro-2-propene-1-ol + NAD+ <=> cis-3-Chloroallyl aldehyde + NADH + H+ (R05234, EC 1.1.1.1). Catalysed by acetaldehyde dehydrogenase / alcohol dehydrogenase: SpiBuddy_0965.
- cis-3-Chloroallyl aldehyde <=> cis-3-Chloroacrylic acid. cis-3-Chloroallyl aldehyde + H2O <=> cis-3-Chloroacrylic acid + 2 H+ (R05238, EC 1.2.1.3). Catalysed by aldehyde dehydrogenase (NAD+): SpiBuddy_1246.
- Hydroxyatrazine <=> N-Isopropylammelide. Hydroxyatrazine + H2O <=> N-Isopropylammelide + Ethylamine (R05559, EC 3.5.4.43). Catalysed by hydroxydechloroatrazine ethylaminohydrolase: SpiBuddy_0452.
- 2-Chloro-4-hydroxy-6-amino-1,3,5-triazine <=> Ammelide. 2-Chloro-4-hydroxy-6-amino-1,3,5-triazine + H2O <=> Ammelide + Hydrochloric acid (R06966, EC 3.5.4.43). Catalysed by hydroxydechloroatrazine ethylaminohydrolase: SpiBuddy_0452.
- D-Mannonate <=> 2-Dehydro-3-deoxy-D-gluconate. D-Mannonate <=> 2-Dehydro-3-deoxy-D-gluconate + H2O (R05606, EC 4.2.1.8). Catalysed by mannonate dehydratase: SpiBuddy_2252, SpiBuddy_2471.
- 1-Hydroxymethylnaphthalene <=> 1-Naphthaldehyde. 1-Hydroxymethylnaphthalene + NAD+ <=> 1-Naphthaldehyde + NADH + H+ (R06917, EC 1.1.1.1). Catalysed by acetaldehyde dehydrogenase / alcohol dehydrogenase: SpiBuddy_0965.
- (2-Naphthyl)methanol <=> 2-Naphthaldehyde. (2-Naphthyl)methanol + NAD+ <=> 2-Naphthaldehyde + NADH + H+ (R06927, EC 1.1.1.1). Catalysed by acetaldehyde dehydrogenase / alcohol dehydrogenase: SpiBuddy_0965.
- 1-Keto-D-chiro-inositol <=> 2,4,6/3,5-Pentahydroxycyclohexanone (R09952, EC 5.3.99.11). Catalysed by 2-keto-myo-inositol isomerase: SpiBuddy_0497.

## Other genes on the map
- SpiBuddy_1288: 4-deoxy-L-threo-5-hexosulose-uronate ketol-isomerase [K01815; EC 5.3.1.17]
- SpiBuddy_2237: RbsD or FucU transport [K02431; EC 5.1.3.29]
- SpiBuddy_0058: Cupin 2 conserved barrel domain protein [K26933; EC 4.2.99.25]
- SpiBuddy_0541: Cupin 2 conserved barrel domain protein [K26933; EC 4.2.99.25]

Name of this pathway: Microbial metabolism in diverse environments - Sphaerochaeta globosa
KEGG pathway sbu01120
Class: Pathway map

## Modules complete in this genome
- Pentose phosphate pathway (Pentose phosphate cycle) (M00004)
- Pentose phosphate pathway, oxidative phase, glucose-6P => ribulose-5P (M00006)
- Pentose phosphate pathway, non-oxidative phase, fructose-6P => ribose-5P (M00007)
- Galacturonate degradation, bacteria, galacturonate => pyruvate + glyceraldehyde-3P (M00631)
- Phosphate acetyltransferase-acetate kinase pathway, acetyl-CoA => acetate (M00579)
- CAM (Crassulacean acid metabolism), light (M00169)

## Related pathways
- Glycolysis / Gluconeogenesis; Citrate cycle (TCA cycle); Pentose phosphate pathway; Fructose and mannose metabolism; Ascorbate and aldarate metabolism; Purine metabolism; Glycine, serine and threonine metabolism; Lysine biosynthesis; Lysine degradation; Tyrosine metabolism; Phenylalanine metabolism; Benzoate degradation; Phosphonate and phosphinate metabolism; Inositol phosphate metabolism; Pyruvate metabolism; Chloroalkane and chloroalkene degradation; Naphthalene degradation; Glyoxylate and dicarboxylate metabolism; Methane metabolism; Carbon fixation by Calvin cycle; Other carbon fixation pathways; Vitamin B6 metabolism; Nicotinate and nicotinamide metabolism; Atrazine degradation; Nitrogen metabolism; Sulfur metabolism
